AGORA2 Enterococcus faecalis B69486: Purine synthesis
Organism: Enterococcus faecalis B69486
11 reactions and 12 genes.

1. adenylsuccinate lyase, EC 4.3.2.2
   N6-(1,2-Dicarboxyethyl)-AMP <=> AMP + Fumarate  (cytosol)
   Genes: Q99_RS06685

2. adenylosuccinate lyase, EC 4.3.2.2
   (S)-2-[5-Amino-1-(5-phospho-D-ribosyl)imidazole-4-carboxamido]succinate <=> 5-Amino-1-(5-Phospho-D-ribosyl)imidazole-4-carboxamide + Fumarate  (cytosol)
   Genes: Q99_RS06685

3. Phosphoribosylaminoimidazolecarboxamide Formyltransferase, EC 2.1.2.3
   10-Formyltetrahydrofolate + 5-Amino-1-(5-Phospho-D-ribosyl)imidazole-4-carboxamide <=> 5-Formamido-1-(5-phospho-D-ribosyl)imidazole-4-carboxamide + 5,6,7,8-Tetrahydrofolate  (cytosol)
   Genes: 1151189.3.998_12.peg

4. IMP Cyclohydrolase, EC 2.1.2.3, 3.5.4.10
   H2O + IMP <=> 5-Formamido-1-(5-phospho-D-ribosyl)imidazole-4-carboxamide  (cytosol)
   Genes: 1151189.3.998_12.peg

5. Glutamine Phosphoribosyldiphosphate Amidotransferase, EC 2.4.2.14
   L-glutamine + H2O + 5-Phospho-alpha-D-ribose 1-diphosphate => L-glutamate + Diphosphate + 5-Phospho-beta-D-ribosylamine  (cytosol)
   Genes: 1151189.3.995.peg

6. phosphoribosylglycinamide synthetase, EC 6.3.4.13
   ATP + Glycine + 5-Phospho-beta-D-ribosylamine => ADP + N1-(5-Phospho-D-ribosyl)glycinamide + H+ + phosphate  (cytosol)
   Genes: 1151189.3.999.peg

7. phosphoribosylglycinamide formyltransferase, irreversible, EC 2.1.2.2
   10-Formyltetrahydrofolate + N1-(5-Phospho-D-ribosyl)glycinamide => N2-Formyl-N1-(5-phospho-D-ribosyl)glycinamide + H+ + 5,6,7,8-Tetrahydrofolate  (cytosol)
   Genes: 1151189.3.997_3.peg

8. Phosphoribosylformylglycinamidine Synthase, EC 6.3.5.3
   ATP + N2-Formyl-N1-(5-phospho-D-ribosyl)glycinamide + L-glutamine + H2O => ADP + 2-(Formamido)-N1-(5-phospho-D-ribosyl)acetamidine + L-glutamate + H+ + phosphate  (cytosol)
   Genes: 1151189.3.992_7.peg or 1151189.3.993_6.peg or 1151189.3.994_5.peg

9. phosphoribosylaminoimidazole synthase, EC 6.3.3.1
   ATP + 2-(Formamido)-N1-(5-phospho-D-ribosyl)acetamidine => ADP + 5-amino-1-(5-phospho-D-ribosyl)imidazole + 2 H+ + phosphate  (cytosol)
   Genes: 1151189.3.996_8.peg

10. Phosphoribosylaminoimidazole carboxylase, EC 4.1.1.21
   5-amino-1-(5-phospho-D-ribosyl)imidazole + ATP + Bicarbonate => 5-amino-1-(5-phospho-D-ribosyl)imidazole-4-carboxylate + ADP + H+ + phosphate  (cytosol)
   Genes: 1151189.3.491_15.peg or 1151189.3.990_9.peg

11. phosphoribosylaminoimidazolesuccinocarboxamide synthase, EC 6.3.2.6
   5-amino-1-(5-phospho-D-ribosyl)imidazole-4-carboxylate + L-aspartate + ATP => (S)-2-[5-Amino-1-(5-phospho-D-ribosyl)imidazole-4-carboxamido]succinate + ADP + H+ + phosphate  (cytosol)
   Genes: 1151189.3.991_10.peg